Pathway: Metabolic pathways - Vibrio vulnificus 93U204 (part 9 of 9)
KEGG pathway vvl01100
Organism: Vibrio vulnificus 93U204 (Prokaryotes > Bacteria > other Gammaproteobacteria > Vibrio)
Projected from a reference pathway through KEGG orthologs, so not all of it need apply to this organism.

Further reactions
* L-Asparagine <=> L-Aspartate. ATP + L-Aspartate + L-Glutamine + H2O <=> AMP + Diphosphate + L-Asparagine + L-Glutamate (R00578, EC 6.3.5.4). Catalysed by asparagine synthase (glutamine-hydrolysing): asnB (VV93_v1c09310).
* ITP <=> IDP. ITP + H2O <=> IDP + Orthophosphate (R00719, EC 3.6.1.73). Catalysed by inosine/xanthosine triphosphatase: VV93_v1c06450.
* ITP <=> IMP. ITP + H2O <=> IMP + Diphosphate (R00720, EC 3.6.1.66). Catalysed by XTP/dITP diphosphohydrolase: VV93_v1c25850; nucleoside triphosphate diphosphatase: mazG.
* ITP <=> IDP. ATP + IDP <=> ADP + ITP (R00722, EC 2.7.4.6). Catalysed by nucleoside-diphosphate kinase: ndk.
* Ethanol <=> Acetaldehyde. Ethanol + NAD+ <=> Acetaldehyde + NADH + H+ (R00754, EC 1.1.1.1). Catalysed by acetaldehyde dehydrogenase / alcohol dehydrogenase: VV93_v1c10950; alcohol dehydrogenase: VV93_v1c19160, VV93_v1c35340.
* D-Ribose <=> D-Ribose 5-phosphate. ATP + D-Ribose <=> ADP + D-Ribose 5-phosphate (R01051, EC 2.7.1.15). Catalysed by ribokinase: VV93_v1c35750.
* ADP-ribose <=> D-Ribose 5-phosphate. ADP-ribose + H2O <=> AMP + D-Ribose 5-phosphate (R01054, EC 3.6.1.13, 3.6.1.-). Catalysed by ADP-ribose diphosphatase: VV93_v1c05240, VV93_v1c35650; ADP compounds hydrolase: nudE (VV93_v1c02080).
* Histamine <=> L-Histidine. L-Histidine <=> Histamine + CO2 (R01167, EC 4.1.1.22). Catalysed by histidine decarboxylase: VV93_v1c32460.
* Butanal <=> Butanoyl-CoA. Butanal + CoA + NAD+ <=> Butanoyl-CoA + NADH + H+ (R01172, EC 1.2.1.10). Catalysed by acetaldehyde dehydrogenase / alcohol dehydrogenase: VV93_v1c10950.
* 5-Methylcytosine <=> Thymine. 5-Methylcytosine + H2O <=> Thymine + Ammonia (R01411, EC 3.5.4.1). Catalysed by cytosine/creatinine deaminase: VV93_v1c41780.
* Cob(I)alamin <=> Cobamide coenzyme. ATP + Cob(I)alamin <=> Triphosphate + Cobamide coenzyme (R01492, EC 2.5.1.17). Catalysed by cob(I)alamin adenosyltransferase: VV93_v1c11810.
* Deoxycytidine <=> dCMP. dCMP + H2O <=> Deoxycytidine + Orthophosphate (R01664, EC 3.1.3.5, 3.1.3.89, 3.1.3.-). Catalysed by 5'-nucleotidase: VV93_v1c37360; 5'/3'-nucleotidase: surE; 5'-deoxynucleotidase: VV93_v1c10340; pyrimidine 5'-nucleotidase: VV93_v1c34480; 5'-nucleotidase / UDP-sugar diphosphatase: ushA.
* Pyridoxal <=> Pyridoxamine. Pyridoxamine + H2O + Oxygen <=> Pyridoxal + Ammonia + Hydrogen peroxide (R01710, EC 1.4.3.5). Catalysed by pyridoxamine 5'-phosphate oxidase: VV93_v1c45120.
* Pyridoxal <=> Pyridoxine. Pyridoxine + Oxygen <=> Pyridoxal + Hydrogen peroxide (R01711, EC 1.4.3.5). Catalysed by pyridoxamine 5'-phosphate oxidase: VV93_v1c45120.
* (R)-S-Lactoylglutathione <=> (R)-Lactate. (R)-S-Lactoylglutathione + H2O <=> Glutathione + (R)-Lactate (R01736, EC 3.1.2.6). Catalysed by hydroxyacylglutathione hydrolase: VV93_v1c01410, VV93_v1c18770, VV93_v1c22530, VV93_v1c34970.
* O-Acetyl-L-homoserine <=> L-Homoserine. Acetyl-CoA + L-Homoserine <=> CoA + O-Acetyl-L-homoserine (R01776, EC 2.3.1.31). Catalysed by homoserine O-succinyltransferase/O-acetyltransferase: VV93_v1c14010.
* D-Glucosamine <=> D-Glucosamine 6-phosphate. ATP + D-Glucosamine <=> ADP + D-Glucosamine 6-phosphate (R01961, EC 2.7.1.8). Catalysed by glucosamine kinase: VV93_v1c24530.
* O-Acetyl-L-homoserine <=> L-Homocysteine. O-Acetyl-L-homoserine + Thiosulfate + Thioredoxin + H+ <=> L-Homocysteine + Sulfite + Thioredoxin disulfide + Acetate (R02026). Catalysed by cystathionine gamma-synthase: VV93_v1c27360.
* D-Mannitol 1-phosphate <=> D-Fructose 6-phosphate. D-Mannitol 1-phosphate + NAD+ <=> D-Fructose 6-phosphate + NADH + H+ (R00758, EC 1.1.1.17). Catalysed by mannitol-1-phosphate 5-dehydrogenase: mtlD (VV93_v1c04720).
* (S)-Lactaldehyde <=> Methylglyoxal. (S)-Lactaldehyde + NAD+ <=> Methylglyoxal + NADH + H+ (R10715, EC 1.1.1.6). Catalysed by glycerol dehydrogenase: VV93_v1c01460, VV93_v1c35020.
* Arachidonate <=> Phosphatidylcholine. Phosphatidylcholine + H2O <=> 1-Acyl-sn-glycero-3-phosphocholine + Arachidonate (R01317, EC 3.1.1.4). Catalysed by phospholipase A1/A2: VV93_v1c13750.
* Nicotinamide-beta-riboside <=> Nicotinamide. Nicotinamide-beta-riboside + Orthophosphate <=> Nicotinamide + alpha-D-Ribose 1-phosphate (R02294, EC 2.4.2.1). Catalysed by purine-nucleoside phosphorylase: xapA; purine-nucleoside phosphorylase: deoD.
* Nicotinamide-beta-riboside <=> Nicotinamide D-ribonucleotide. Nicotinamide D-ribonucleotide + H2O <=> Nicotinamide-beta-riboside + Orthophosphate (R02323, EC 3.1.3.5). Catalysed by 5'-nucleotidase: VV93_v1c37360; 5'/3'-nucleotidase: surE; 5'-nucleotidase / UDP-sugar diphosphatase: ushA.
* Nicotinamide D-ribonucleotide <=> NAD+. NAD+ + H2O <=> AMP + Nicotinamide D-ribonucleotide (R00103, EC 3.6.1.22, 3.6.1.9). Catalysed by NAD+ diphosphatase: nudC; nucleoside triphosphate diphosphatase: mazG.
* Nicotinamide D-ribonucleotide <=> NAD+. ATP + Nicotinamide D-ribonucleotide <=> Diphosphate + NAD+ (R00137, EC 2.7.7.18). Catalysed by nicotinate-nucleotide adenylyltransferase: VV93_v1c33970.
* Nicotinamide D-ribonucleotide <=> Nicotinate D-ribonucleotide. Nicotinamide D-ribonucleotide + H2O <=> Nicotinate D-ribonucleotide + Ammonia (R02322, EC 3.5.1.42). Catalysed by nicotinamide-nucleotide amidase: VV93_v1c25170.
* Deoxycytidine <=> Deoxyuridine. Deoxycytidine + H2O <=> Deoxyuridine + Ammonia (R02485, EC 3.5.4.5). Catalysed by cytidine deaminase: VV93_v1c17220.
* Deoxyuridine <=> dUMP. ATP + Deoxyuridine <=> ADP + dUMP (R02099, EC 2.7.1.21). Catalysed by thymidine kinase: VV93_v1c12760.
* Deoxyuridine <=> dUMP. dUMP + H2O <=> Deoxyuridine + Orthophosphate (R02102, EC 3.1.3.5, 3.1.3.89, 3.1.3.-). Catalysed by 5'-nucleotidase: VV93_v1c37360; 5'/3'-nucleotidase: surE; 5'-deoxynucleotidase: VV93_v1c10340; pyrimidine 5'-nucleotidase: VV93_v1c34480; 5'-nucleotidase / UDP-sugar diphosphatase: ushA.
* Deoxyuridine <=> Uracil. Deoxyuridine + Orthophosphate <=> Uracil + 2-Deoxy-D-ribose 1-phosphate (R02484, EC 2.4.2.3, 2.4.2.4, 2.4.2.1). Catalysed by uridine phosphorylase: VV93_v1c20850, VV93_v1c31970; thymidine phosphorylase: deoA; purine-nucleoside phosphorylase: xapA; purine-nucleoside phosphorylase: deoD.
* (R)-S-Lactoylglutathione <=> Methylglyoxal. (R)-S-Lactoylglutathione <=> Glutathione + Methylglyoxal (R02530, EC 4.4.1.5). Catalysed by lactoylglutathione lyase: VV93_v1c01440, VV93_v1c11050, VV93_v1c21040, VV93_v1c35000.
* Mannitol <=> D-Mannitol 1-phosphate. Protein N(pi)-phospho-L-histidine + Mannitol <=> Protein histidine + D-Mannitol 1-phosphate (R02704, EC 2.7.1.197). Catalysed by mannitol PTS system EIICBA or EIICB component: VV93_v1c04730.
* beta-D-Fructose 6-phosphate <=> alpha-D-Glucose 6-phosphate. alpha-D-Glucose 6-phosphate <=> beta-D-Fructose 6-phosphate (R02740, EC 5.3.1.9). Catalysed by glucose-6-phosphate isomerase: pgi.
* 2-Deoxy-D-ribose 1-phosphate <=> 2-Deoxy-D-ribose 5-phosphate (R02749, EC 5.4.2.7). Catalysed by phosphopentomutase: VV93_v1c23980.
* 2-Deoxy-D-ribose 5-phosphate <=> D-Glyceraldehyde 3-phosphate. 2-Deoxy-D-ribose 5-phosphate <=> D-Glyceraldehyde 3-phosphate + Acetaldehyde (R01066, EC 4.1.2.4). Catalysed by deoxyribose-phosphate aldolase: VV93_v1c24000.
* 2-Deoxy-D-ribose 5-phosphate <=> Deoxyribose. 2-Deoxy-D-ribose 5-phosphate + ADP <=> Deoxyribose + ATP (R02750, EC 2.7.1.15). Catalysed by ribokinase: VV93_v1c35750.
* 3-Oxoacyl-[acyl-carrier protein] <=> (3R)-3-Hydroxyacyl-[acyl-carrier protein]. (3R)-3-Hydroxyacyl-[acyl-carrier protein] + NADP+ <=> 3-Oxoacyl-[acyl-carrier protein] + NADPH + H+ (R02767, EC 1.1.1.100). Catalysed by 3-oxoacyl-[acyl-carrier protein] reductase: fabG.
* (3R)-3-Hydroxyacyl-[acyl-carrier protein] <=> trans-2,3-Dehydroacyl-[acyl-carrier protein]. (3R)-3-Hydroxyacyl-[acyl-carrier protein] <=> trans-2,3-Dehydroacyl-[acyl-carrier protein] + H2O (R10208, EC 4.2.1.59). Catalysed by 3-hydroxyacyl-[acyl-carrier protein] dehydratase / trans-2-decenoyl-[acyl-carrier protein] isomerase: VV93_v1c15340; 3-hydroxyacyl-[acyl-carrier-protein] dehydratase: fabZ.
* UDP-N-acetylmuramoyl-L-alanine <=> UDP-N-acetylmuramoyl-L-alanyl-D-glutamate. ATP + UDP-N-acetylmuramoyl-L-alanine + D-Glutamate <=> ADP + Orthophosphate + UDP-N-acetylmuramoyl-L-alanyl-D-glutamate (R02783, EC 6.3.2.9). Catalysed by UDP-N-acetylmuramoylalanine--D-glutamate ligase: murD (VV93_v1c05550).
* UDP-N-acetylmuramoyl-L-alanyl-gamma-D-glutamyl-L-lysine <=> UDPMurNAc(oyl-L-Ala-D-gamma-Glu-L-Lys-D-Ala-D-Ala). ATP + UDP-N-acetylmuramoyl-L-alanyl-gamma-D-glutamyl-L-lysine + D-Alanyl-D-alanine <=> ADP + Orthophosphate + UDPMurNAc(oyl-L-Ala-D-gamma-Glu-L-Lys-D-Ala-D-Ala) (R04573, EC 6.3.2.10). Catalysed by UDP-N-acetylmuramoyl-tripeptide--D-alanyl-D-alanine ligase: murF.
* UDPMurNAc(oyl-L-Ala-D-gamma-Glu-L-Lys-D-Ala-D-Ala) <=> MurAc(oyl-L-Ala-D-gamma-Glu-L-Lys-D-Ala-D-Ala)-diphospho-undecaprenol. UDPMurNAc(oyl-L-Ala-D-gamma-Glu-L-Lys-D-Ala-D-Ala) + di-trans,poly-cis-Undecaprenyl phosphate <=> UMP + MurAc(oyl-L-Ala-D-gamma-Glu-L-Lys-D-Ala-D-Ala)-diphospho-undecaprenol (R05629, EC 2.7.8.13). Catalysed by phospho-N-acetylmuramoyl-pentapeptide-transferase: mraY.
* MurAc(oyl-L-Ala-D-gamma-Glu-L-Lys-D-Ala-D-Ala)-diphospho-undecaprenol <=> Undecaprenyl-diphospho-N-acetylmuramoyl-(N-acetylglucosamine)-L-alanyl-gamma-D-glutamyl-L-lysyl-D-alanyl-D-alanine. MurAc(oyl-L-Ala-D-gamma-Glu-L-Lys-D-Ala-D-Ala)-diphospho-undecaprenol + UDP-N-acetyl-alpha-D-glucosamine <=> Undecaprenyl-diphospho-N-acetylmuramoyl-(N-acetylglucosamine)-L-alanyl-gamma-D-glutamyl-L-lysyl-D-alanyl-D-alanine + UDP (R05662, EC 2.4.1.227). Catalysed by UDP-N-acetylglucosamine--N-acetylmuramyl-(pentapeptide) pyrophosphoryl-undecaprenol N-acetylglucosamine transferase: murG.
* XTP <=> Xanthosine 5'-phosphate. XTP + H2O <=> Xanthosine 5'-phosphate + Diphosphate (R02720, EC 3.6.1.66). Catalysed by XTP/dITP diphosphohydrolase: VV93_v1c25850.
* Pantetheine <=> Pantetheine 4'-phosphate. ATP + Pantetheine <=> ADP + Pantetheine 4'-phosphate (R02971, EC 2.7.1.33). Catalysed by type I pantothenate kinase: VV93_v1c28840.
* 3-Mercaptolactate <=> Mercaptopyruvate. 3-Mercaptolactate + NAD+ <=> Mercaptopyruvate + NADH + H+ (R03104, EC 1.1.1.27). Catalysed by L-lactate dehydrogenase: VV93_v1c32670.
* UDP-N-acetylmuramoyl-L-alanine <=> UDP-N-acetylmuramate. ATP + UDP-N-acetylmuramate + L-Alanine <=> ADP + Orthophosphate + UDP-N-acetylmuramoyl-L-alanine (R03193, EC 6.3.2.8). Catalysed by UDP-N-acetylmuramate--alanine ligase: murC (VV93_v1c05580).
* O-Acetyl-L-homoserine <=> L-Cystathionine. O-Acetyl-L-homoserine + L-Cysteine <=> L-Cystathionine + Acetate (R03217, EC 2.5.1.48). Catalysed by cystathionine gamma-synthase: VV93_v1c27360.
* 2',3'-Cyclic AMP <=> 3'-AMP. 2',3'-Cyclic AMP + H2O <=> 3'-AMP (R03537, EC 3.1.4.16). Catalysed by 2',3'-cyclic-nucleotide 2'-phosphodiesterase / 3'-nucleotidase: cpdB (VV93_v1c03790), VV93_v1c14020.
* 3'-AMP <=> Adenosine. 3'-AMP + H2O <=> Adenosine + Orthophosphate (R01562, EC 3.1.3.6). Catalysed by 2',3'-cyclic-nucleotide 2'-phosphodiesterase / 3'-nucleotidase: cpdB, VV93_v1c14020; 5'/3'-nucleotidase: surE.
* 2',3'-Cyclic UMP <=> 3'-UMP. 2',3'-Cyclic UMP + H2O <=> 3'-UMP (R03538, EC 3.1.4.16). Catalysed by 2',3'-cyclic-nucleotide 2'-phosphodiesterase / 3'-nucleotidase: cpdB, VV93_v1c14020.
* 3'-UMP <=> Uridine. 3'-UMP + H2O <=> Uridine + Orthophosphate (R01877, EC 3.1.3.6). Catalysed by 2',3'-cyclic-nucleotide 2'-phosphodiesterase / 3'-nucleotidase: cpdB, VV93_v1c14020; 5'/3'-nucleotidase: surE.
* Carbamate <=> Carbamoyl phosphate. ATP + Carbamate <=> ADP + Carbamoyl phosphate (R01395, EC 6.3.5.5). Catalysed by carbamoyl-phosphate synthase large subunit: carB; carbamoyl-phosphate synthase small subunit: carA.
* Linoleate <=> Phosphatidylcholine. Phosphatidylcholine + H2O <=> 1-Acyl-sn-glycero-3-phosphocholine + Linoleate (R07064, EC 3.1.1.4). Catalysed by phospholipase A1/A2: VV93_v1c13750.
* Glutaminyl-tRNA <=> L-Glutamine. ATP + L-Glutamine + tRNA(Gln) <=> AMP + Diphosphate + Glutaminyl-tRNA (R03652, EC 6.1.1.18). Catalysed by glutaminyl-tRNA synthetase: VV93_v1c09360.
* Phylloquinone <=> Phylloquinol. Phylloquinone + NADH + H+ <=> Phylloquinol + NAD+ (R03816, EC 1.6.5.2). Catalysed by NAD(P)H dehydrogenase (quinone): VV93_v1c22350, VV93_v1c45190.
* 2',3'-Cyclic CMP <=> 3'-CMP. 2',3'-Cyclic CMP + H2O <=> 3'-CMP (R03929, EC 3.1.4.16). Catalysed by 2',3'-cyclic-nucleotide 2'-phosphodiesterase / 3'-nucleotidase: cpdB, VV93_v1c14020.
* 3'-CMP <=> Cytidine. 3'-CMP + H2O <=> Cytidine + Orthophosphate (R02370, EC 3.1.3.6). Catalysed by 2',3'-cyclic-nucleotide 2'-phosphodiesterase / 3'-nucleotidase: cpdB, VV93_v1c14020; 5'/3'-nucleotidase: surE.
* 3-Hydroxyisovaleryl-CoA <=> 3-Methylcrotonyl-CoA. 3-Hydroxyisovaleryl-CoA <=> 3-Methylcrotonyl-CoA + H2O (R04137, EC 4.2.1.17). Catalysed by 3-hydroxyacyl-CoA dehydrogenase / enoyl-CoA hydratase / 3-hydroxybutyryl-CoA epimerase: fadJ; 3-hydroxyacyl-CoA dehydrogenase / enoyl-CoA hydratase / 3-hydroxybutyryl-CoA epimerase / enoyl-CoA isomerase: fadB.
* 2-Aminoethylphosphonate <=> Phosphonoacetaldehyde. 2-Aminoethylphosphonate + Pyruvate <=> Phosphonoacetaldehyde + L-Alanine (R04152, EC 2.6.1.37). Catalysed by 2-aminoethylphosphonate-pyruvate transaminase: VV93_v1c34570.
* Globoside <=> alpha-D-Galactosyl-(1->4)-beta-D-galactosyl-(1->4)-beta-D-glucosyl-(1<->1)-ceramide. alpha-D-Galactosyl-(1->4)-beta-D-galactosyl-(1->4)-beta-D-glucosyl-(1<->1)-ceramide + N-Acetyl-D-galactosamine <=> Globoside + H2O (R04184, EC 3.2.1.52). Catalysed by hexosaminidase: VV93_v1c08730, VV93_v1c24540, VV93_v1c40780.
* alpha-D-Galactosyl-(1->4)-beta-D-galactosyl-(1->4)-beta-D-glucosyl-(1<->1)-ceramide <=> Lactosylceramide. alpha-D-Galactosyl-(1->4)-beta-D-galactosyl-(1->4)-beta-D-glucosyl-(1<->1)-ceramide + H2O <=> D-Galactose + Lactosylceramide (R03618, EC 3.2.1.22). Catalysed by alpha-galactosidase: VV93_v1c12920, VV93_v1c31630.
* (2S,3S)-3-Hydroxy-2-methylbutanoyl-CoA <=> 2-Methylacetoacetyl-CoA. (2S,3S)-3-Hydroxy-2-methylbutanoyl-CoA + NAD+ <=> 2-Methylacetoacetyl-CoA + NADH + H+ (R04203, EC 1.1.1.35). Catalysed by 3-hydroxyacyl-CoA dehydrogenase / enoyl-CoA hydratase / 3-hydroxybutyryl-CoA epimerase: fadJ; 3-hydroxyacyl-CoA dehydrogenase / enoyl-CoA hydratase / 3-hydroxybutyryl-CoA epimerase / enoyl-CoA isomerase: fadB.
* (2S,3S)-3-Hydroxy-2-methylbutanoyl-CoA <=> 2-Methylbut-2-enoyl-CoA. (2S,3S)-3-Hydroxy-2-methylbutanoyl-CoA <=> 2-Methylbut-2-enoyl-CoA + H2O (R04204, EC 4.2.1.17). Catalysed by 3-hydroxyacyl-CoA dehydrogenase / enoyl-CoA hydratase / 3-hydroxybutyryl-CoA epimerase: fadJ; 3-hydroxyacyl-CoA dehydrogenase / enoyl-CoA hydratase / 3-hydroxybutyryl-CoA epimerase / enoyl-CoA isomerase: fadB.
* N-Acetyl-D-galactosaminyl-(N-acetylneuraminyl)-D-galactosyl-D-glucosylceramide <=> GM3. N-Acetyl-D-galactosaminyl-(N-acetylneuraminyl)-D-galactosyl-D-glucosylceramide + H2O <=> GM3 + N-Acetyl-D-galactosamine (R04586, EC 3.2.1.52). Catalysed by hexosaminidase: VV93_v1c08730, VV93_v1c24540, VV93_v1c40780.
* L-Selenocysteine <=> L-Selenocystathionine. O-Phosphorylhomoserine + L-Selenocysteine <=> L-Selenocystathionine + Orthophosphate (R04944, EC 2.5.1.48). Catalysed by cystathionine gamma-synthase: VV93_v1c27360.
* L-Selenocystathionine <=> Selenohomocysteine. L-Selenocystathionine + H2O <=> Selenohomocysteine + Ammonia + Pyruvate (R04941, EC 4.4.1.13). Catalysed by cysteine-S-conjugate beta-lyase: VV93_v1c13100.
* Selenohomocysteine <=> L-Selenomethionine. Selenohomocysteine + 5-Methyltetrahydropteroyltri-L-glutamate <=> L-Selenomethionine + Tetrahydropteroyltri-L-glutamate (R09365, EC 2.1.1.13, 2.1.1.14). Catalysed by 5-methyltetrahydrofolate--homocysteine methyltransferase: metH; 5-methyltetrahydropteroyltriglutamate--homocysteine methyltransferase: VV93_v1c18990, VV93_v1c43880.
* L-Selenomethionine <=> Selenomethionyl-tRNA(Met). ATP + L-Selenomethionine + tRNA(Met) <=> AMP + Diphosphate + Selenomethionyl-tRNA(Met) (R04773, EC 6.1.1.10). Catalysed by methionyl-tRNA synthetase: metG (VV93_v1c11770).
* L-Selenocysteine <=> L-Selenocystathionine. O-Succinyl-L-homoserine + L-Selenocysteine <=> L-Selenocystathionine + Succinate (R04946, EC 2.5.1.48). Catalysed by cystathionine gamma-synthase: VV93_v1c27360.
* GA2 <=> Lactosylceramide. GA2 + H2O <=> Lactosylceramide + N-Acetyl-D-galactosamine (R03492, EC 3.2.1.52). Catalysed by hexosaminidase: VV93_v1c08730, VV93_v1c24540, VV93_v1c40780.
* 2',3'-Cyclic GMP <=> Guanosine 3'-phosphate. 2',3'-Cyclic GMP + H2O <=> Guanosine 3'-phosphate (R05135, EC 3.1.4.16). Catalysed by 2',3'-cyclic-nucleotide 2'-phosphodiesterase / 3'-nucleotidase: cpdB, VV93_v1c14020.
* Guanosine 3'-phosphate <=> Guanosine. Guanosine 3'-phosphate + H2O <=> Guanosine + Orthophosphate (R02148, EC 3.1.3.6). Catalysed by 2',3'-cyclic-nucleotide 2'-phosphodiesterase / 3'-nucleotidase: cpdB, VV93_v1c14020; 5'/3'-nucleotidase: surE.
* trans-3-Chloroallyl aldehyde <=> trans-3-Chloro-2-propene-1-ol. trans-3-Chloro-2-propene-1-ol + NAD+ <=> trans-3-Chloroallyl aldehyde + NADH + H+ (R05233, EC 1.1.1.1). Catalysed by acetaldehyde dehydrogenase / alcohol dehydrogenase: VV93_v1c10950; alcohol dehydrogenase: VV93_v1c19160, VV93_v1c35340.
* cis-3-Chloroallyl aldehyde <=> cis-3-Chloro-2-propene-1-ol. cis-3-Chloro-2-propene-1-ol + NAD+ <=> cis-3-Chloroallyl aldehyde + NADH + H+ (R05234, EC 1.1.1.1). Catalysed by acetaldehyde dehydrogenase / alcohol dehydrogenase: VV93_v1c10950; alcohol dehydrogenase: VV93_v1c19160, VV93_v1c35340.
* cis-2-Chloro-4-carboxymethylenebut-2-en-1,4-olide <=> 2-Chloromaleylacetate. cis-2-Chloro-4-carboxymethylenebut-2-en-1,4-olide + H2O <=> 2-Chloromaleylacetate (R05511, EC 3.1.1.45). Catalysed by carboxymethylenebutenolidase: VV93_v1c38920.
* Reduced riboflavin <=> Riboflavin. Reduced riboflavin + NADP+ <=> Riboflavin + NADPH + H+ (R05707, EC 1.5.1.41). Catalysed by NAD(P)H-flavin reductase: fre.
* L-Allothreonine <=> Glycine. L-Allothreonine <=> Glycine + Acetaldehyde (R06171, EC 4.1.2.48). Catalysed by threonine aldolase: VV93_v1c35640.
* 1-(1-Alkenyl)-sn-glycero-3-phosphoethanolamine <=> O-1-Alk-1-enyl-2-acyl-sn-glycero-3-phosphoethanolamine. O-1-Alk-1-enyl-2-acyl-sn-glycero-3-phosphoethanolamine + H2O <=> 1-(1-Alkenyl)-sn-glycero-3-phosphoethanolamine + Carboxylate (R07379, EC 3.1.1.4). Catalysed by phospholipase A1/A2: VV93_v1c13750.
* 4-Fluoromuconolactone <=> 2-Maleylacetate. 4-Fluoromuconolactone + H2O <=> 2-Maleylacetate + Hydrofluoric acid (R08121, EC 3.1.1.45). Catalysed by carboxymethylenebutenolidase: VV93_v1c38920.
* N-Acetyl-D-galactosamine <=> N-Acetyl-D-galactosamine 6-phosphate. N-Acetyl-D-galactosamine + Protein N(pi)-phospho-L-histidine <=> N-Acetyl-D-galactosamine 6-phosphate + Protein histidine (R08366, EC 2.7.1.-). Catalysed by N-acetylgalactosamine PTS system EIIA component: VV93_v1c44150; N-acetylgalactosamine PTS system EIIB component: VV93_v1c44180; N-acetylgalactosamine PTS system EIIC component: VV93_v1c44170; N-acetylgalactosamine PTS system EIID component: VV93_v1c44160.
* N-Acetyl-D-galactosamine 6-phosphate <=> D-Galactosamine 6-phosphate. N-Acetyl-D-galactosamine 6-phosphate + H2O <=> D-Galactosamine 6-phosphate + Acetate (R05168, EC 3.5.1.-). Catalysed by N-acetylgalactosamine-6-phosphate deacetylase: VV93_v1c44120.
* D-Galactosamine <=> D-Galactosamine 6-phosphate. D-Galactosamine + Protein N(pi)-phospho-L-histidine <=> D-Galactosamine 6-phosphate + Protein histidine (R08367, EC 2.7.1.-). Catalysed by N-acetylgalactosamine PTS system EIIA component: VV93_v1c44150.
* Reduced riboflavin <=> Riboflavin. Reduced riboflavin + NAD+ <=> Riboflavin + NADH + H+ (R09750, EC 1.5.1.41). Catalysed by NAD(P)H-flavin reductase: fre.
* Linamarin <=> Acetone cyanohydrin. Linamarin + H2O <=> Acetone cyanohydrin + beta-D-Glucose (R10040, EC 3.2.1.21). Catalysed by beta-glucosidase: VV93_v1c31440; beta-glucosidase: VV93_v1c31290.
* Propane-1,2-diol <=> Hydroxyacetone. Propane-1,2-diol + NAD+ <=> Hydroxyacetone + NADH + H+ (R10717, EC 1.1.1.6). Catalysed by glycerol dehydrogenase: VV93_v1c01460, VV93_v1c35020.
* (S)-2-Aminobutanoate <=> 2-Oxobutanoate. (S)-2-Aminobutanoate + 2-Oxoglutarate <=> 2-Oxobutanoate + L-Glutamate (R10991, EC 2.6.1.42). Catalysed by branched-chain amino acid aminotransferase: VV93_v1c29640.
* (S)-2-Aminobutanoate <=> gamma-L-Glutamyl-L-2-aminobutyrate. ATP + L-Glutamate + (S)-2-Aminobutanoate <=> ADP + Orthophosphate + gamma-L-Glutamyl-L-2-aminobutyrate (R10993, EC 6.3.2.2). Catalysed by glutamate---cysteine ligase: VV93_v1c25050.
* gamma-L-Glutamyl-L-2-aminobutyrate <=> Ophthalmate. ATP + gamma-L-Glutamyl-L-2-aminobutyrate + Glycine <=> ADP + Orthophosphate + Ophthalmate (R10994, EC 6.3.2.3). Catalysed by glutathione synthase: VV93_v1c25750, VV93_v1c30390.
* Isomaltose <=> D-Glucose. Isomaltose + H2O <=> alpha-D-Glucose + D-Glucose (R01718, EC 3.2.1.10). Catalysed by oligo-1,6-glucosidase: VV93_v1c37520.
* H. pylori KDO2-lipid IVA <=> Stearoyl-KDO2-lipid IVA. Octadecanoyl-[acyl-carrier protein] + H. pylori KDO2-lipid IVA <=> Stearoyl-KDO2-lipid IVA + Acyl-carrier protein (R12193, EC 2.3.1.-). Catalysed by Kdo2-lipid IVA lauroyltransferase/acyltransferase: VV93_v1c02730.
* Acyl-[acyl-carrier protein] <=> Acyl phosphate. Acyl-[acyl-carrier protein] + Orthophosphate <=> Acyl phosphate + Acyl-carrier protein (R12240, EC 2.3.1.274). Catalysed by phosphate acyltransferase: plsX (VV93_v1c11890).
* Daidzin <=> Daidzein. Daidzin + H2O <=> Daidzein + beta-D-Glucose (R13051, EC 3.2.1.21). Catalysed by beta-glucosidase: VV93_v1c31440; beta-glucosidase: VV93_v1c31290.
* Acyl-[acyl-carrier protein] + Malonyl-[acyl-carrier protein] <=> 3-Oxoacyl-[acyl-carrier protein] + CO2 + Acyl-carrier protein (R02768, EC 2.3.1.179, 2.3.1.41). Catalysed by 3-oxoacyl-[acyl-carrier-protein] synthase I: VV93_v1c09910, VV93_v1c21320; 3-oxoacyl-[acyl-carrier-protein] synthase II: VV93_v1c09880, VV93_v1c11940.

Other genes on the map
* ccoN (VV93_v1c15610): cytochrome c oxidase cbb3-type subunit I [K00404; EC 7.1.1.9]
* ccoO (VV93_v1c15620): cytochrome c oxidase cbb3-type subunit II [K00405]
* ccoP (VV93_v1c15640): cytochrome c oxidase cbb3-type subunit III [K00406]
* ccoQ (VV93_v1c15630): cytochrome c oxidase cbb3-type subunit IV [K00407]
* VV93_v1c05370: ubiquinol-cytochrome c reductase, iron-sulfur subunit [K00411; EC 7.1.1.8]
* VV93_v1c05380: ubiquinol-cytochrome c reductase, cytochrome b [K00412]
* VV93_v1c05390: ubiquinol-cytochrome c reductase, cytochrome c1 [K00413]
* VV93_v1c19910: membrane protein [K00424; EC 7.1.1.7]
* VV93_v1c35790: fatty-acid desaturase [K00507; EC 1.14.19.1]
* atpB (VV93_v1c29790): F0F1 ATP synthase subunit A [K02108]
* atpF (VV93_v1c29770): F0F1 ATP synthase subunit B [K02109]
* atpE (VV93_v1c29780): F0F1 ATP synthase subunit C [K02110]
* atpA (VV93_v1c29750): F0F1 ATP synthase subunit alpha [K02111; EC 7.1.2.2, 7.2.2.1]
* atpD (VV93_v1c29730): F0F1 ATP synthase subunit beta [K02112; EC 7.1.2.2, 7.2.2.1]
* atpH (VV93_v1c29760): F0F1 ATP synthase subunit delta [K02113]
* atpC (VV93_v1c29720): F0F1 ATP synthase subunit epsilon [K02114]
* atpG (VV93_v1c29740): F0F1 ATP synthase subunit gamma [K02115]
* VV93_v1c40530: cytochrome c oxidase assembly protein subunit 11 [K02258]
* coxA (VV93_v1c40540): cytochrome c oxidase subunit I [K02274; EC 7.1.1.9]
* coxB (VV93_v1c40550): cytochrome c oxidase subunit II [K02275; EC 7.1.1.9]
* coxC (VV93_v1c40520): cytochrome c oxidase subunit III [K02276; EC 7.1.1.9]
* VV93_v1c19180: fucose dissimilation pathway protein FucU [K02431; EC 5.1.3.29]
* nagB (VV93_v1c30360): glucosamine-6-phosphate deaminase [K02564; EC 3.5.99.6]
* VV93_v1c03110: ADP-heptose--LPS heptosyltransferase [K02843; EC 2.4.99.24]
* VV93_v1c12870: cytochrome c-type protein TorC [K03532]
* torD (VV93_v1c20160): chaperone protein TorD [K03533]
* ftsI (VV93_v1c05510): cell division protein FtsI [K03587; EC 3.4.16.4]
* VV93_v1c20760: NADH dehydrogenase, FAD-containing subunit [K03885; EC 1.6.5.9]
* VV93_v1c24680: membrane carboxypeptidase [K05365; EC 2.4.99.28, 3.4.16.4]
* mrcA (VV93_v1c27240): penicillin-binding protein 1A [K05366; EC 2.4.99.28, 3.4.16.4]
* mrdA (VV93_v1c08430): penicillin-binding protein 2 [K05515; EC 3.4.16.4]
* VV93_v1c08400: D-alanyl-D-alanine carboxypeptidase [K07258; EC 3.4.16.4]
* VV93_v1c34710: D-alanyl-D-alanine carboxypeptidase [K07258; EC 3.4.16.4]
* VV93_v1c24360: D-alanyl-D-alanine carboxypeptidase [K07259; EC 3.4.16.4, 3.4.21.-]
* VV93_v1c24100: lipid carrier protein [K24843]

Modules complete in this genome
* Valine/isoleucine biosynthesis, pyruvate => valine / 2-oxobutanoate => isoleucine (M00019)
* Serine biosynthesis, glycerate-3P => serine (M00020)
* Cysteine biosynthesis, serine => cysteine (M00021)
* Shikimate pathway, phosphoenolpyruvate + erythrose-4P => chorismate (M00022)
* Tryptophan biosynthesis, chorismate => tryptophan (M00023)
* Phenylalanine biosynthesis, chorismate => phenylpyruvate => phenylalanine (M00024)
* Tyrosine biosynthesis, chorismate => HPP => tyrosine (M00025)
* Riboflavin biosynthesis, plants and bacteria, GTP => riboflavin/FMN/FAD (M00125)
* Tetrahydrofolate biosynthesis, GTP => THF (M00126)
* Fumarate reductase, prokaryotes (M00150)
* Histidine biosynthesis, PRPP => histidine (M00026)
* Ornithine biosynthesis, glutamate => ornithine (M00028)
* Thiamine biosynthesis, prokaryotes, AIR (+ DXP/tyrosine) => TMP/TPP (M00127)
* De novo purine biosynthesis, PRPP + glutamine => IMP (M00048)
* Adenine ribonucleotide biosynthesis, IMP => ADP,ATP (M00049)
* Guanine ribonucleotide biosynthesis, IMP => GDP,GTP (M00050)
* De novo pyrimidine biosynthesis, glutamine (+ PRPP) => UMP (M00051)
* Pyrimidine ribonucleotide biosynthesis, UMP => UDP/UTP,CDP/CTP (M00052)
* Cytochrome c oxidase, cbb3-type (M00156)
* Deoxyribonucleotide biosynthesis, ADP/GDP/CDP/UDP => dATP/dGTP/dCTP/dUTP (M00053)
* beta-Oxidation, acyl-CoA synthesis (M00086)
* KDO2-lipid A biosynthesis, Raetz pathway, LpxL-LpxM type (M00060)
* Glucuronate degradation, glucuronate => pyruvate + glyceraldehyde-3P (M00061)
* CMP-KDO biosynthesis, ribulose-5P => CMP-KDO (M00063)
* ADP-LDmanHep biosynthesis, sedoheptulose-7P => ADP-LDmanHep (M00064)
* C1-unit interconversion, prokaryotes (M00140)
* Cytochrome bd ubiquinol oxidase (M00153)
* Tyrosine degradation, tyrosine => homogentisate (M00044)
* Histidine degradation, histidine => N-formiminoglutamate => glutamate (M00045)
* Succinate dehydrogenase, prokaryotes (M00149)
* Citrate cycle, first carbon oxidation, oxaloacetate => 2-oxoglutarate (M00010)
* Citrate cycle, second carbon oxidation, 2-oxoglutarate => oxaloacetate (M00011)
* Glyoxylate cycle (M00012)
* Glycolysis, core module involving three-carbon compounds (M00002)
* Gluconeogenesis, oxaloacetate => fructose-6P (M00003)
* Pentose phosphate pathway (Pentose phosphate cycle) (M00004)
* PRPP biosynthesis, ribose-5P => PRPP (M00005)
* Pentose phosphate pathway, oxidative phase, glucose-6P => ribulose-5P (M00006)
* NAD biosynthesis, aspartate => quinolinate => NAD (M00115)
* Menaquinone biosynthesis, chorismate (+ polyprenyl-PP) => menaquinol (M00116)
* Ubiquinone biosynthesis, prokaryotes, chorismate (+ polyprenyl-PP) => ubiquinol (M00117)
* Glutathione biosynthesis, glutamate => glutathione (M00118)
* Pentose phosphate pathway, non-oxidative phase, fructose-6P => ribose-5P (M00007)
* Entner-Doudoroff pathway, glucose-6P => glyceraldehyde-3P + pyruvate (M00008)
* Citrate cycle (TCA cycle, Krebs cycle) (M00009)
* Proline biosynthesis, glutamate => proline (M00015)
* Lysine biosynthesis, succinyl-DAP pathway, aspartate => lysine (M00016)
* Methionine biosynthesis, aspartate => homoserine => methionine (M00017)
* Threonine biosynthesis, aspartate => homoserine => threonine (M00018)
* Coenzyme A biosynthesis, pantothenate => CoA (M00120)
* Heme biosynthesis, plants and bacteria, glutamate => heme (M00121)
* Cobalamin biosynthesis, cobyrinate a,c-diamide => cobalamin (M00122)
* Biotin biosynthesis, pimeloyl-ACP/CoA => biotin (M00123)
* Pyridoxal phosphate biosynthesis, erythrose-4P => pyridoxal-P (M00124)
* Assimilatory sulfate reduction, sulfate => H2S (M00176)
* Cytochrome bc1 complex respiratory unit (M00151)
* Cytochrome c oxidase, prokaryotes (M00155)
* Ascorbate degradation, ascorbate => D-xylulose-5P (M00550)
* Betaine biosynthesis, choline => betaine (M00555)
* Glycine cleavage system (M00621)
* Galactose degradation, Leloir pathway, galactose => alpha-D-glucose-1P (M00632)
* UDP-Gal biosynthesis, Gal => UDP-Gal (M00554)
* Dissimilatory nitrate reduction, nitrate => ammonia (M00530)
* Isoleucine biosynthesis, threonine => 2-oxobutanoate => isoleucine (M00570)
* F-type ATPase, prokaryotes and chloroplasts (M00157)
* Phosphate acetyltransferase-acetate kinase pathway, acetyl-CoA => acetate (M00579)
* Leucine biosynthesis, 2-oxoisovalerate => 2-oxoisocaproate (M00432)
* Fatty acid biosynthesis, initiation (M00082)
* Fatty acid biosynthesis, elongation (M00083)
* CAM (Crassulacean acid metabolism), dark (M00168)
* Pyruvate oxidation, pyruvate => acetyl-CoA (M00307)
* beta-Oxidation (M00087)
* Phosphatidylethanolamine (PE) biosynthesis, PA => PS => PE (M00093)
* Arginine biosynthesis, ornithine => arginine (M00844)
* Glycogen degradation, glycogen => glucose-6P (M00855)
* Glycogen biosynthesis, glucose-1P => glycogen/starch (M00854)
* Lipoic acid biosynthesis, plants and bacteria, octanoyl-ACP => dihydrolipoyl-E2/H (M00881)
* Molybdenum cofactor biosynthesis, GTP => molybdenum cofactor (M00880)
* Proline degradation, proline => glutamate (M00970)
* UDP-GlcNAc biosynthesis, prokaryotes, Fru-6P => UDP-GlcNAc (M00909)
* Ubiquinone biosynthesis, O2-independent, prokaryotes, chorismate (+ polyprenyl-PP) => ubiquinol (M00989)
* UDP-MurNAc biosynthesis, Fru-6P => UDP-MurNAc (M00995)
* UDP-GalNAcA biosynthesis, UDP-GlcNAc => UDP-GalNAcA (M01036)
* PreQ1 biosynthesis, GTP => 7-Aminomethyl-7-deazaguanine (M00988)
* CMP-8eLeg5Ac7Ac biosynthesis, UDP-GlcNAc => CMP-8eLeg5Ac7Ac (M01008)
* Methylcitrate cycle (M00982)

Related pathways
* Glycolysis / Gluconeogenesis; Citrate cycle (TCA cycle); Pentose phosphate pathway; Pentose and glucuronate interconversions; Fructose and mannose metabolism; Galactose metabolism; Ascorbate and aldarate metabolism; Fatty acid biosynthesis; Fatty acid degradation; Ubiquinone and other terpenoid-quinone biosynthesis; Oxidative phosphorylation; Arginine biosynthesis; Purine metabolism; Pyrimidine metabolism; Alanine, aspartate and glutamate metabolism; Glycine, serine and threonine metabolism; Monobactam biosynthesis; Cysteine and methionine metabolism; Valine, leucine and isoleucine degradation; Valine, leucine and isoleucine biosynthesis; Lysine biosynthesis; Lysine degradation; Arginine and proline metabolism; Carbapenem biosynthesis; Histidine metabolism; Tyrosine metabolism; Phenylalanine metabolism; Chlorocyclohexane and chlorobenzene degradation; Benzoate degradation; Fluorobenzoate degradation; Tryptophan metabolism; Phenylalanine, tyrosine and tryptophan biosynthesis; Novobiocin biosynthesis; beta-Alanine metabolism; Taurine and hypotaurine metabolism; Phosphonate and phosphinate metabolism; Selenocompound metabolism; Cyanoamino acid metabolism; D-Amino acid metabolism; Glutathione metabolism; Starch and sucrose metabolism; Other glycan degradation; Amino sugar and nucleotide sugar metabolism; Streptomycin biosynthesis; Polyketide sugar unit biosynthesis; Acarbose and validamycin biosynthesis; Lipopolysaccharide biosynthesis; O-Antigen nucleotide sugar biosynthesis; Exopolysaccharide biosynthesis; Peptidoglycan biosynthesis; Teichoic acid biosynthesis; Glycerolipid metabolism; Inositol phosphate metabolism; Glycerophospholipid metabolism; Ether lipid metabolism; alpha-Linolenic acid metabolism; Sphingolipid metabolism; Pyruvate metabolism; Toluene degradation; Chloroalkane and chloroalkene degradation; Naphthalene degradation; Aminobenzoate degradation; Glyoxylate and dicarboxylate metabolism; Nitrotoluene degradation; Propanoate metabolism; Styrene degradation; Butanoate metabolism; C5-Branched dibasic acid metabolism; One carbon pool by folate; Methane metabolism; Thiamine metabolism; Riboflavin metabolism; Vitamin B6 metabolism; Nicotinate and nicotinamide metabolism; Pantothenate and CoA biosynthesis; Biotin metabolism; Lipoic acid metabolism; Folate biosynthesis; Porphyrin metabolism; Terpenoid backbone biosynthesis; Pinene, camphor and geraniol degradation; Nitrogen metabolism; Sulfur metabolism; Caprolactam degradation; Degradation of flavonoids; Biosynthesis of various plant secondary metabolites; Biosynthesis of unsaturated fatty acids; Biosynthesis of siderophore group nonribosomal peptides
